One subsystem of Path2Models BMID000000140551, a genome-scale metabolic model of Thermus scotoductus (strain ATCC 700910 / SA-01): 31 reactions and 71 genes.
The model assigns no subsystems; reactions are grouped by the KEGG pathway of their KEGG reaction, so a group may be only a fragment of its pathway. Arrows are two-way because the pipeline did not curate directions.

1. Succinate:CoA ligase (ADP-forming), EC 6.2.1.4, 6.2.1.5
   ADP + phosphate + succinyl-CoA(5-) <=> CoA + succinate(2-) + ATP  (intracellular)
   Genes: TSC_c08050 or TSC_c08060
   KEGG R00405

2. Succinate:(acceptor) oxidoreductase, EC 1.3.5.1, 1.3.99.1
   H(+) + succinate(2-) + FAD <=> H(+) + FADH2 + fumarate(2-)  (intracellular)
   Genes: TSC_c18960 or TSC_c18970 or TSC_c18980 or TSC_c18990
   KEGG R00408

3. (S)-malate hydro-lyase (fumarate-forming), EC 4.2.1.2
   H2O + fumarate(2-) <=> (S)-malate  (intracellular)
   Genes: TSC_c08360 or MetaCyc_GCD4_835_MONOMER
   KEGG R01082

4. (S)-malate:NAD+ oxidoreductase, EC 1.1.1.299, 1.1.1.37, 1.1.1.38
   H(+) + NADH(2-) + oxaloacetate <=> NAD(+) + (S)-malate  (intracellular)
   Genes: TSC_c07070 or MetaCyc_GCD4_706_MONOMER
   KEGG R00342

5. succinyl-CoA:malate CoA-transferase, EC 2.8.3.-
   succinyl-CoA(5-) + (S)-malate <=> (S)-malyl-CoA + succinate(2-)  (intracellular)
   Genes: TSC_c08050 or TSC_c08060
   KEGG R00406

6. (3S)-3-carboxy-3-hydroxypropanoyl-CoA glyoxylate-lyase (acetyl-CoA-forming), EC 4.1.3.24
   acetyl-CoA(4-) + glyoxylate <=> (S)-malyl-CoA  (intracellular)
   KEGG R00473

7. (S)-3-Hydroxybutanoyl-CoA:NAD+ oxidoreductase, EC 1.1.1.157, 1.1.1.211, 1.1.1.35
   H(+) + NADH(2-) + acetoacetyl-CoA(4-) <=> (S)-3-hydroxybutanoyl-CoA(4-) + NAD(+)  (intracellular)
   Genes: TSC_c13200 or TSC_c08030
   KEGG R01975

8. (S)-3-Hydroxybutanoyl-CoA hydro-lyase, EC 4.2.1.-, 4.2.1.116, 4.2.1.17, 4.2.1.55
   H2O + crotonoyl-CoA(4-) <=> (S)-3-hydroxybutanoyl-CoA(4-)  (intracellular)
   Genes: TSC_c22580 or TSC_c05520 or MetaCyc_GCD4_826_MONOMER or MetaCyc_GCD4_1317_MONOMER or MetaCyc_GCD4_2255_MONOMER
   KEGG R03026

9. 5-methyltetrahydrofolate:NAD+ oxidoreductase, EC 1.5.1.20
   H(+) + NADH(2-) + (6R)-5,10-methylenetetrahydrofolate <=> 5-methyltetrahydrofolate(2-) + NAD(+)  (intracellular)
   Genes: TSC_c01680 or MetaCyc_GCD4_168_MONOMER
   KEGG R07168

10. isocitrate hydro-lyase (cis-aconitate-forming), EC 4.2.1.3
   H2O + cis-aconitate(3-) <=> isocitrate(3-)  (intracellular)
   Genes: TSC_c08810
   KEGG R01900

11. Isocitrate:NADP+ oxidoreductase (decarboxylating), EC 1.1.1.42
   CO(2) + 2-oxoglutarate + NADPH <=> NADP(+) + isocitrate(3-)  (intracellular)
   Genes: TSC_c18520
   KEGG R00267

12. 5,10-methylenetetrahydrofolate:NADP+ oxidoreductase, EC 1.5.1.5
   (6R)-5,10-methylenetetrahydrofolate + NADP(+) <=> (6R)-5,10-methenyltetrahydrofolate + NADPH  (intracellular)
   Genes: TSC_c09820 or MetaCyc_GCD4_981_MONOMER
   KEGG R01220

13. 5,10-Methenyltetrahydrofolate 5-hydrolase (decyclizing), EC 3.5.4.9, 6.3.4.3
   H2O + (6R)-5,10-methenyltetrahydrofolate <=> H(+) + 10-formyltetrahydrofolate(2-)  (intracellular)
   Genes: TSC_c09820 or MetaCyc_GCD4_981_MONOMER
   KEGG R01655

14. Formate:tetrahydrofolate ligase (ADP-forming), EC 3.5.4.9, 6.3.4.3
   ATP + formate + (6S)-5,6,7,8-tetrahydrofolate <=> 10-formyltetrahydrofolate(2-) + ADP + phosphate  (intracellular)
   Genes: TSC_c02800 or TSC_c07320 or TSC_c10260 or MetaCyc_GCD4_280_MONOMER
   KEGG R00943

15. formate:NADP+ oxidoreductase, EC 1.2.1.2, 1.2.1.43
   formate + NADP(+) <=> CO(2) + NADPH  (intracellular)
   Genes: TSC_c10030 or TSC_c10040 or TSC_c12980 or MetaCyc_GCD4_1006_MONOMER
   KEGG R00134

16. 2-oxoglutarate:ferredoxin oxidoreductase (decarboxylating), EC 1.2.7.3
   2 H(+) + CO(2) + 2 reduced ferredoxin + succinyl-CoA(5-) <=> CoA + 2 oxidized ferredoxin + 2-oxoglutarate  (intracellular)
   Genes: TSC_c00740 or TSC_c00750 or TSC_c02350 or TSC_c02680 or TSC_c02690 or TSC_c02700
   KEGG R01197

17. pyruvate:ferredoxin 2-oxidoreductase (CoA-acetylating), EC 1.2.7.-, 1.2.7.1
   H(+) + CO(2) + reduced ferredoxin + acetyl-CoA(4-) <=> CoA + oxidized ferredoxin + pyruvate  (intracellular)
   Genes: TSC_c01200 or TSC_c01210 or TSC_c02350 or TSC_c02360 or TSC_c02700 or TSC_c13480 or TSC_c13490 or TSC_c13110 or MetaCyc_GCD4_1308_MONOMER
   KEGG R01196

18. ATP:pyruvate,phosphate phosphotransferase, EC 2.7.9.1
   pyruvate + ATP + phosphate <=> H(+) + diphosphate(3-) + AMP + phosphoenolpyruvate  (intracellular)
   Genes: TSC_c10590 or MetaCyc_GCD4_1058_MONOMER
   KEGG R00206

19. phosphate:oxaloacetate carboxy-lyase (adding phosphate;phosphoenolpyruvate-forming), EC 4.1.1.31
   H(+) + oxaloacetate + phosphate <=> CO(2) + H2O + phosphoenolpyruvate  (intracellular)
   Genes: TSC_c13950 or TSC_c00900
   KEGG R00345

20. ATP:pyruvate,water phosphotransferase, EC 2.7.9.2
   H2O + pyruvate + ATP <=> 2 H(+) + AMP + phosphoenolpyruvate + phosphate  (intracellular)
   Genes: TSC_c21600 or TSC_c00040 or MetaCyc_GCD4_2157_MONOMER
   KEGG R00199

21. Acetate:CoA ligase (AMP-forming), EC 6.2.1.1
   diphosphate(3-) + AMP + acetyl-CoA(4-) <=> CoA + acetate + ATP  (intracellular)
   Genes: TSC_c07430 or TSC_c07440 or TSC_c07450 or TSC_c08660 or MetaCyc_GCD4_743_MONOMER or MetaCyc_GCD4_742_MONOMER or MetaCyc_GCD4_744_MONOMER or MetaCyc_GCD4_865_MONOMER
   KEGG R00235

22. ATP:acetate phosphotransferase, EC 2.7.2.1, 2.7.2.15
   acetyl phosphate(2-) + ADP <=> acetate + ATP  (intracellular)
   KEGG R00315

23. Pyruvate:carbon-dioxide ligase (ADP-forming), EC 6.4.1.1
   pyruvate + ATP + bicarbonate <=> H(+) + oxaloacetate + ADP + phosphate  (intracellular)
   Genes: MetaCyc_GCD4_978_MONOMER
   KEGG R00344

24. acetyl-CoA:oxaloacetate C-acetyltransferase [(pro-S)-carboxymethyl-forming, ADP-phosphorylating], EC 2.3.3.8, 4.1.3.6
   CoA + citrate + ATP <=> acetyl-CoA(4-) + oxaloacetate + ADP + phosphate  (intracellular)
   Genes: TSC_c06340
   KEGG R00352

25. Acetyl-CoA:acetyl-CoA C-acetyltransferase, EC 2.3.1.16, 2.3.1.9
   CoA + acetoacetyl-CoA(4-) <=> 2 acetyl-CoA(4-)  (intracellular)
   Genes: TSC_c07740
   KEGG R00238

26. Acetyl-CoA:carbon-dioxide ligase (ADP-forming), EC 6.4.1.2
   H(+) + malonyl-CoA(5-) + ADP + phosphate <=> acetyl-CoA(4-) + ATP + bicarbonate  (intracellular)
   Genes: TSC_c03220 or TSC_c03230 or TSC_c09780 or TSC_c09790
   KEGG R00742

27. acetyl-CoA:phosphate acetyltransferase, EC 2.3.1.8
   CoA + acetyl phosphate(2-) <=> acetyl-CoA(4-) + phosphate  (intracellular)
   KEGG R00230

28. citrate hydro-lyase (cis-aconitate-forming), EC 4.2.1.3, 4.2.1.4
   H2O + cis-aconitate(3-) <=> citrate  (intracellular)
   Genes: TSC_c08810 or MetaCyc_GCD4_880_MONOMER
   KEGG R01325

29. (R)-Methylmalonyl-CoA CoA-carbonylmutase, EC 5.4.99.2
   succinyl-CoA(5-) <=> (R)-methylmalonyl-CoA(5-)  (intracellular)
   Genes: TSC_c07470 or TSC_c09250 or TSC_c09260
   KEGG R00833

30. Methylmalonyl-CoA epimerase, EC 5.1.99.1
   (R)-methylmalonyl-CoA(5-) <=> (S)-methylmalonyl-CoA(5-)  (intracellular)
   Genes: TSC_c22840
   KEGG R02765

31. 3-Hydroxypropionyl-CoA hydro-lyase, EC 4.2.1.116, 4.2.1.17
   H2O + acryloyl-CoA(4-) <=> 3-hydroxypropanoyl-CoA(4-)  (intracellular)
   Genes: TSC_c22580
   KEGG R03045

Subsystem: Carbon fixation pathways in prokaryotes